Xylene degradation in Helicobacter pylori OK310
Subsystem of Path2Models BMID000000142430, a genome-scale metabolic model of Helicobacter pylori OK310. It holds 1 reaction and 1 gene.
The model assigns no subsystems; reactions are grouped by the KEGG pathway of their KEGG reaction, so a group may be only a fragment of its pathway. Arrows are two-way because the pipeline did not curate directions.

reaction | equation | compartment | EC | gene rule | PMID
MNXR30526_i: 2-Hydroxy-5-methyl-cis,cis-muconate 2-Oxo-5-methyl-cis-muconate isomerase | 2-Hydroxy-5-methyl-cis,cis-muconate <=> 5-methyl-2-oxo-3-hexene-1,6-dioate | intracellular | 5.3.2.- | HPOK310_0874 | -